AGORA2 Escherichia coli KTE33, a genome-scale metabolic model of Escherichia coli KTE33: subsystems with one or two reactions

Xylene degradation
- 2-Methylbenzaldehyde + H2O + NADP+ <=> 2-Methylbenzoic acid + 2 H+ + NADPH in the cytosol. 2-Methylbenzaldehyde: NADP+ Oxidoreductase, encoded by WP_000218493.1.

Carbon fixation pathways in prokaryotes
- 3-hydroxypropanoyl-CoA(4-) <=> H2O + acryloyl-CoA(4-) in the cytosol. 3-Hydroxypropionyl-CoA hydro-lyase, encoded by (WEW_RS14000 or WEW_RS12160 or WP_016159981.1) or (WP_016158104.1 or WEW_RS19875).

Glycine, serine and threonine metabolism
- 2-Aminobut-2-enoate + H2O <=> 2-Oxobutanoate + Ammonium in the cytosol. 2-Aminobut-2-enoate aminohydrolase (spontaneous), encoded by WEW_RS16260.

Steroid metabolism
- Acetyl-CoA + cortisol <=> CoA + Hydrocortisone acetate in the cytosol. Acetyl-CoA:cortisol O-acetyltransferase, encoded by WP_001277564.1.
- 25(S)-trihydroxycoprostanoyl-CoA + NAD+ <=> 3a,7a-Dihydroxy-5b-24-oxocholestanoyl-CoA + H+ + NADH in the cytosol. 3alpha,7alpha,24-trihydroxy-5beta-cholestanoyl-CoA oxidoreductase (NAD), encoded by WEW_RS12160 or WEW_RS14000.

Ether lipid metabolism
- Acyl coenzyme A + 1-Alkenylglycerophosphocholine <=> Choline plasmalogen + CoA + H+ in the cytosol. Acyl-CoA:1-O-alk-1-enyl-glycero-3-phosphocholine 2-O-acyltransferase, encoded by WP_016159957.1.

Atrazine degradation
- Biuret + H2O <=> Allophanate + Ammonium in the cytosol. biuret amidohydrolase, encoded by WP_000114984.1 or WEW_RS06095.
- Biuret + H2O + H+ <=> CO2 + Ammonium + Urea in the cytosol. Biuret amidohydrolase, encoded by WEW_RS06095 or WP_000114984.1.

Transport, extracellular
- Benzamide [extracellular space] <=> Benzamide [periplasm]. Benzamide diffusion extracellular to periplasm, no gene assigned.

C5-branched dibasic acid metabolism
- (3S)-Citryl-CoA <=> Acetyl-CoA + H+ + Oxaloacetate in the cytosol. (3S)-citryl-CoA oxaloacetate-lyase (acetyl-CoA-forming), encoded by WEW_RS20200.

Oxidative phosphorylation
- 2 Ferrocytochrome C + Hydrogen peroxide + 2 H+ => 2 Ferricytochrome c + 2 H2O in the cytosol. Cytochrome c peroxidase (EC 1.11.1.5), encoded by WP_016160016.1.
- H2O + Diphosphate => H+ + 2 phosphate in the cytosol. Inorganic Diphosphatase (EC 3.6.1.1), encoded by WP_000055074.1 or WEW_RS00715.

Biosynthesis of siderophore group nonribosomal peptides
- H2O + Isochorismate => 2,3-Dihydro-2,3-dihydroxybenzoate + Pyruvate in the cytosol. isochorismatase (EC 3.3.2.1), encoded by WEW_RS09895 or WP_016159115.1.
- 2,3-Dihydro-2,3-dihydroxybenzoate + NAD+ <=> 2,3-Dihydroxybenzoate + H+ + NADH in the cytosol. 2,3-dihydro-2,3-dihydroxybenzoate dehydrogenase (EC 1.3.1.28), encoded by WEW_RS09900.

Nicotine degradation
- 2,3-Dimethylmalate <=> Propionate + Pyruvate in the cytosol. 2,3-Dimethylmalate pyruvate-lyase, encoded by WP_000639990.1.

Primary amine metabolism
- FAD + H2O + trimethylamine => FADH2 + H+ + Trimethylamine N-oxide in the cytosol. NADH:trimethylamine-N-oxide oxidoreductase, irreversible, encoded by WEW_RS16485.
- 2 H+ + NADH + Trimethylamine N-oxide => H2O + NAD+ + trimethylamine in the cytosol. NADH:trimethylamine-N-oxide oxidorductase, irreversible, encoded by WEW_RS16485.

Diterpenoid biosynthesis
- 2-Oxoglutarate + Gibberellin A9 + O2 <=> CO2 + Gibberellin A4 + Succinate in the cytosol. (Gibberellin-9),2-oxoglutarate:oxygen oxidoreductase (3beta-hydroxylating), encoded by WP_016159213.1.
- 2-Oxoglutarate + Gibberellin 20 + O2 => CO2 + Gibberellin 1 + Succinate in the cytosol. (Gibberellin-20),2-oxoglutarate:oxygen oxidoreductase (3beta-hydroxylating), encoded by WP_016159213.1.

Heparan sulfate degradation
- H2O + Lactulose => D-Fructose + D-Galactose in the cytosol. B-galactosidase (Lactulose), encoded by 1169351.3.2168_12.peg.

tRNA Charging
- L-Glutamyl-tRNA(Glu) + H+ + NADPH => L-Glutamate 1-semialdehyde + NADP+ + tRNA (Glu) in the cytosol. glutamyl-tRNA reductase (EC 1.2.1.70), encoded by WP_010352454.1 or WEW_RS16675.
- ATP + L-glutamate + tRNA (Glu) => AMP + L-Glutamyl-tRNA(Glu) + Diphosphate in the cytosol. Glutamyl-tRNA synthetase (EC 6.1.1.17), encoded by WEW_RS13825.

Inorganic ion metabolism
- Mercury + NADP+ <=> H+ + Hg2+ + NADPH in the cytosol. Hg:NADP+ oxidoreductase, encoded by WEW_RS15870.

Glycosphingolipid metabolism
- gibberellin A1(1-) + H2O => GA2 + D-Galactose in the cytosol. Beta-Galactosidase (EC 3.2.1.23), encoded by WP_016159007.1 or WP_016159220.1 or WEW_RS08855 or WEW_RS11045.

Arachidonic acid metabolism
- 5(S)-HPETE(1-) + 2 Reduced glutathione => 5(S)-HETE + Oxidized glutathione + H2O in the cytosol. Glutathione Peroxidase (EC 1.11.1.9), encoded by WP_001154179.1 or WEW_RS19190.

Bile acid synthesis
- 3a,7a-Dihydroxy-5b-24-oxocholestanoyl-CoA + CoA => chenodeoxycholoyl coenzyme a + Propanoyl-CoA in the cytosol. Propanoyl Coenzyme A C-Acyltransferase cytosolic, encoded by WEW_RS08845 or WP_024195100.1.
- NAD+ + 5beta-cholestane-3alpha,7alpha,26-triol <=> H+ + NADH + 3alpha,7alpha-dihydroxy-5beta-cholestan-26-al in the cytosol. Alcohol Dehydrogenase Bile Acid Biosynthesis, encoded by WP_000741515.1 or WEW_RS08655 or WEW_RS12570 or WEW_RS16830 or WEW_RS17990.

Histone phosphorylation
- Protein serine <=> [Protein]-D-serine in the cytosol. [Protein]-L-serine epimerase, encoded by WEW_RS12970 or WP_016158809.1.
- ATP + Protein histidine => ADP + H+ + Protein N-pros-phosphohistidine in the cytosol. ATP:protein-L-histidine N(pi)-phosphotransferase, encoded by WEW_RS03490 or WP_000095696.1 or WEW_RS14225.

Limonene and pinene degradation
- cis-2-Methyl-5-isopropylhexa-2,5-dienal + H2O + NAD+ <=> cis-2-Methyl-5-isopropylhexa-2,5-dienoic acid + 2 H+ + NADH in the cytosol. cis-2-Methyl-5-isopropylhexa-2,5-dienal dehydrogenase, encoded by WP_000799967.1 or WEW_RS05445 or WP_016158692.1.
- H2O + NAD+ + trans-2-Methyl-5-isopropylhexa-2,5-dienal <=> 2 H+ + NADH + trans-2-Methyl-5-isopropylhexa-2,5-dienoic acid in the cytosol. trans-2-Methyl-5-isopropylhexa-2,5-dienal dehydrogenase, encoded by WP_016158692.1 or WP_000799967.1 or WEW_RS05445.

Naphthalene degradation
- 2-Methylnaphthalene + Fumarate => Naphthyl-2-methyl-succinic acid in the cytosol. Spore photoproduct lyase (EC 4.1.99.-), encoded by WP_016159760.1.
- Naphthyl-2-methyl-succinic acid + Succinyl-CoA <=> Naphthyl-2-methyl-succinyl-CoA + Succinate in the cytosol. Acetyl-CoA:acetoacetyl-CoA transferase, alpha subunit (EC 2.8.3.8) (EC 2.8.3.-), encoded by (WEW_RS14550 or WEW_RS19105) and (WEW_RS19105 or WEW_RS14555).

D-Arginine and D-ornithine metabolism
- Ornithine <=> D-ornithinium(1+) in the cytosol. Ornithine racemase, encoded by WEW_RS14000 or WEW_RS12160.

Cyanoamino acid metabolism
- (Z)-Phenylacetaldehyde oxime <=> Benzyl cyanide + H2O in the cytosol. (Z)-phenylacetaldehyde-oxime hydro-lyase, encoded by WP_032149091.1 or WEW_RS02075 or WEW_RS02070 or WP_016159877.1 or WEW_RS16575 or WP_016158421.1.

CoA catabolism
- H2O + pantetheine => cysteaminium + (R)-Pantothenate in the cytosol. (R)-Pantetheine Amidohydrolase (EC 3.5.1.92), encoded by WEW_RS19345 or WP_016158158.1.
- N-[(R)-pantothenoyl]-L-cysteinate + ATP <=> N-((R)-4-Phosphopantothenoyl)-L-cysteine + ADP + H+ in the cytosol. ATP:Pantothenate 4-Phosphotransferase (EC 2.7.1.33), encoded by WEW_RS02540.

Phosphonate and phosphinate metabolism
- H2O + Phosphonoacetate <=> Acetate + phosphate in the cytosol. Phosphonoacetate phosphonohydrolase, encoded by WP_016159901.1.

Lipoate metabolism
- ATP + Lipoate <=> lipoyl-AMP(1-) + Diphosphate in the cytosol. RE1944 (EC 2.3.1.65), encoded by WEW_RS06945 or WEW_RS06940.

Isoquinoline alkaloid biosynthesis
- 1,2-Dehydroreticulinium + NADPH <=> NADP+ + (R)-Reticuline in the cytosol. (R)-reticuline:NADP+ oxidoreductase, encoded by WEW_RS12075.
- S-Adenosyl-L-methionine + Phospholipid olefinic fatty acid <=> S-Adenosyl-L-homocysteine + H+ + Phospholipid methylene fatty acid in the cytosol. S-Adenosyl-L-methionine:unsaturated-phospholipid methyltransferase, encoded by WEW_RS12215.

Carbon fixation in photosynthetic organisms
- H2O + Sedoheptulose 1,7-bisphosphate => phosphate + Sedoheptulose 7-phosphate in the cytosol. Sedoheptulose 1,7-bisphosphate 1-phosphohydrolase, encoded by WEW_RS15785.

Selenoamino acid metabolism
- H2O + Se-Adenosylselenohomocysteine => Adenosine + Selenohomocysteine in the cytosol. Se-Adenosylselenohomocysteine Hydrolase (EC 3.3.1.1), encoded by WP_016159115.1.
- ATP + H2O + Selenide => AMP + phosphate + Selenophosphate in the cytosol. Selenophosphate Synthase (EC 2.7.9.3), encoded by WEW_RS19445 or WP_000371926.1.